Heme synthesis in Staphylococcus epidermidis VCU125
Subsystem of AGORA2 Staphylococcus epidermidis VCU125, a genome-scale metabolic model of Staphylococcus epidermidis VCU125, version 2.01. It holds 10 reactions and 10 genes.

1. glutamate-1-semialdehyde aminotransferase (G1SAT), EC 5.4.3.8
   L-Glutamate 1-semialdehyde <-> 5-Amino-4-oxopentanoate  (cytosol)
   Genes: SEVCU125_RS09515 or SEVCU125_RS00630

2. Porphobilinogen Synthase (PPBNGS), EC 4.2.1.24
   2 5-Amino-4-oxopentanoate -> 2 H2O + H+ + Porphobilinogen  (cytosol)
   Genes: SEVCU125_RS09520

3. Hydroxymethylbilane Synthase (HMBS), EC 2.5.1.61, 4.3.1.8
   H2O + 4 Porphobilinogen -> Hydroxymethylbilane + 4 Ammonium  (cytosol)
   Genes: SEVCU125_RS09530

4. Uroporphyrinogen-Iii Synthase (UPP3S), EC 4.2.1.75
   Hydroxymethylbilane -> H2O + Uroporphyrinogen III  (cytosol)
   Genes: SEVCU125_RS09525

5. Uroporphyrinogen Decarboxylase (Uroporphyrinogen Iii) (UPPDC1), EC 4.1.1.37
   4 H+ + Uroporphyrinogen III -> 4 CO2 + Coproporphyrinogen III  (cytosol)
   Genes: SEVCU125_RS03820

6. Coproporphyrinogen Oxidase (O2 Required) (CPPPGO), EC 1.3.3.3
   Coproporphyrinogen III + 2 H+ + O2 -> 2 CO2 + 2 H2O + Protoporphyrinogen IX  (cytosol)
   Genes: SEVCU125_RS01355

7. protoporphyrin hydrolase (PPPH), EC 1.3.3.4
   3 O2 + 2 Protoporphyrinogen IX -> 6 H2O + 2 Protoporphyrin  (cytosol)
   Genes: SEVCU125_RS03810

8. Ferrochelatase, Cytosol (FCLTc)
   Fe2+ + Protoporphyrin -> 2 H+ + Protoheme  (cytosol)
   Genes: SEVCU125_RS03815

9. Heme O synthase (HEMEOS), EC 2.5.1.-
   Farnesyl diphosphate + H2O + Protoheme -> Heme O + Diphosphate  (cytosol)
   Genes: SEVCU125_RS03070

10. uroporphyrinogen decarboxylase (uroporphyrinogen I) (UPPDC2b), EC 4.1.1.37
   UroporphyrinogenI + 4 H+ -> 4 CO2 + Coproporphyrinogen I  (cytosol)
   Genes: SEVCU125_RS03820